# Metabolic pathways - Entamoeba invadens (part 1 of 3)
KEGG pathway eiv01100
Organism: Entamoeba invadens (Eukaryotes > Protists > Amoebozoa > Entamoeba)
Derived from the reference map by orthology, which does not show that the pathway is active here.
Class: Pathway map

Glycolysis (Embden-Meyerhof pathway), glucose => pyruvate (module M00001, complete in this genome):
1. alpha-D-Glucose <=> alpha-D-Glucose 6-phosphate. ATP + alpha-D-Glucose <=> ADP + alpha-D-Glucose 6-phosphate (R01786, EC 2.7.1.1). Catalysed by hexokinase: EIN_020650, EIN_064730.
2. alpha-D-Glucose 6-phosphate <=> D-Fructose 6-phosphate (R13199, EC 5.3.1.9). Catalysed by glucose-6-phosphate isomerase: EIN_469870.
3. D-Fructose 6-phosphate <=> D-Fructose 1,6-bisphosphate. ATP + D-Fructose 6-phosphate <=> ADP + D-Fructose 1,6-bisphosphate (R00756, EC 2.7.1.11). Catalysed by 6-phosphofructokinase 1: EIN_053990, EIN_080900.
4. D-Fructose 1,6-bisphosphate <=> Glycerone phosphate + D-Glyceraldehyde 3-phosphate (R01068, EC 4.1.2.13). Catalysed by fructose-bisphosphate aldolase, class II: EIN_154890.
5. Glycerone phosphate <=> D-Glyceraldehyde 3-phosphate. D-Glyceraldehyde 3-phosphate <=> Glycerone phosphate (R01015, EC 5.3.1.1). Catalysed by triosephosphate isomerase (TIM): EIN_129190.
6. D-Glyceraldehyde 3-phosphate <=> 3-Phospho-D-glyceroyl phosphate. D-Glyceraldehyde 3-phosphate + Orthophosphate + NAD+ <=> 3-Phospho-D-glyceroyl phosphate + NADH + H+ (R01061, EC 1.2.1.12). Catalysed by glyceraldehyde 3-phosphate dehydrogenase (phosphorylating): EIN_129370, EIN_284970, EIN_292300, EIN_355060, EIN_357690, EIN_360370.
7. 3-Phospho-D-glyceroyl phosphate <=> 3-Phospho-D-glycerate. ATP + 3-Phospho-D-glycerate <=> ADP + 3-Phospho-D-glyceroyl phosphate (R01512, EC 2.7.2.3). Catalysed by phosphoglycerate kinase: EIN_405740.
8. 3-Phospho-D-glycerate <=> 2-Phospho-D-glycerate. 2-Phospho-D-glycerate <=> 3-Phospho-D-glycerate (R01518, EC 5.4.2.12). Catalysed by 2,3-bisphosphoglycerate-independent phosphoglycerate mutase: EIN_054480.
9. 2-Phospho-D-glycerate <=> Phosphoenolpyruvate. 2-Phospho-D-glycerate <=> Phosphoenolpyruvate + H2O (R00658, EC 4.2.1.11). Catalysed by enolase 1/2/3: EIN_152840.
10. Phosphoenolpyruvate <=> Pyruvate. ATP + Pyruvate <=> ADP + Phosphoenolpyruvate (R00200, EC 2.7.1.40). Catalysed by pyruvate kinase: EIN_390300.

UDP-Glc biosynthesis, Glc => UDP-Glc (module M00549, complete in this genome):
1. alpha-D-Glucose <=> alpha-D-Glucose 6-phosphate. Reaction R01786 (EIN_020650, EIN_064730), as in step 1 of module M00001.
2. alpha-D-Glucose 6-phosphate <=> D-Glucose 1-phosphate. D-Glucose 1-phosphate <=> alpha-D-Glucose 6-phosphate (R00959, EC 5.4.2.2). Catalysed by phosphoglucomutase: EIN_078960, EIN_410050.
3. D-Glucose 1-phosphate <=> UDP-glucose. UTP + D-Glucose 1-phosphate <=> Diphosphate + UDP-glucose (R00289, EC 2.7.7.9). Catalysed by UTP--glucose-1-phosphate uridylyltransferase: EIN_172520.

Phosphatidylcholine (PC) biosynthesis, PE => PC (module M00091, complete in this genome):
1. Phosphatidylethanolamine <=> Phosphatidyl-N-methylethanolamine. S-Adenosyl-L-methionine + Phosphatidylethanolamine <=> S-Adenosyl-L-homocysteine + Phosphatidyl-N-methylethanolamine (R02056, EC 2.1.1.17). Catalysed by phosphatidylethanolamine/phosphatidyl-N-methylethanolamine N-methyltransferase: EIN_344180.
2. Phosphatidyl-N-methylethanolamine <=> Phosphatidyl-N-dimethylethanolamine. S-Adenosyl-L-methionine + Phosphatidyl-N-methylethanolamine <=> S-Adenosyl-L-homocysteine + Phosphatidyl-N-dimethylethanolamine (R03424, EC 2.1.1.71). Catalysed by phosphatidylethanolamine/phosphatidyl-N-methylethanolamine N-methyltransferase: EIN_344180.
3. Phosphatidyl-N-dimethylethanolamine <=> Phosphatidylcholine. S-Adenosyl-L-methionine + Phosphatidyl-N-dimethylethanolamine <=> S-Adenosyl-L-homocysteine + Phosphatidylcholine (R01320, EC 2.1.1.71). Catalysed by phosphatidylethanolamine/phosphatidyl-N-methylethanolamine N-methyltransferase: EIN_344180.

Phosphatidylethanolamine (PE) biosynthesis, ethanolamine => PE (module M00092, complete in this genome):
1. Ethanolamine <=> Ethanolamine phosphate. ATP + Ethanolamine <=> ADP + Ethanolamine phosphate (R01468, EC 2.7.1.82). Catalysed by ethanolamine kinase: EIN_226750, EIN_275000.
2. Ethanolamine phosphate <=> CDP-ethanolamine. CTP + Ethanolamine phosphate <=> Diphosphate + CDP-ethanolamine (R02038, EC 2.7.7.14). Catalysed by ethanolamine-phosphate cytidylyltransferase: EIN_135620, EIN_151370, EIN_281180.
3. CDP-ethanolamine <=> Phosphatidylethanolamine. CDP-ethanolamine + 1,2-Diacyl-sn-glycerol <=> CMP + Phosphatidylethanolamine (R02057, EC 2.7.8.1). Catalysed by ethanolaminephosphotransferase: EIN_025600, EIN_056740, EIN_097990.

UDP-L-Rha biosynthesis, UDP-Glc => UDP-L-Rha (module M01021, complete in this genome):
1. UDP-glucose <=> UDP-4-dehydro-6-deoxy-D-glucose. UDP-glucose <=> UDP-4-dehydro-6-deoxy-D-glucose + H2O (R00293, EC 4.2.1.76). Catalysed by UDP-glucose 4,6-dehydratase: EIN_084770, EIN_424210, EIN_528540.
2. UDP-4-dehydro-6-deoxy-D-glucose <=> UDP-4-keto-rhamnose (R08704, EC 1.1.1.-, 5.1.3.-). Catalysed by 3,5-epimerase/4-reductase: EIN_164940.
3. UDP-4-keto-rhamnose <=> UDP-L-rhamnose. UDP-4-keto-rhamnose + NADPH + H+ <=> UDP-L-rhamnose + NADP+ (R08705, EC 1.1.1.-). Catalysed by 3,5-epimerase/4-reductase: EIN_164940.

GDP-Man biosynthesis, Man => GDP-Man (module M01015, complete in this genome):
1. D-Mannose <=> D-Mannose 6-phosphate. ATP + D-Mannose <=> ADP + D-Mannose 6-phosphate (R01326, EC 2.7.1.1). Catalysed by hexokinase: EIN_020650, EIN_064730.
2. D-Mannose 6-phosphate <=> D-Mannose 1-phosphate (R01818, EC 5.4.2.8). Catalysed by phosphomannomutase: EIN_247060; phosphomannomutase: EIN_489590.
3. D-Mannose 1-phosphate <=> GDP-mannose. GTP + D-Mannose 1-phosphate <=> Diphosphate + GDP-mannose (R00885, EC 2.7.7.13). Catalysed by mannose-1-phosphate guanylyltransferase: EIN_282070.

Cysteine biosynthesis, serine => cysteine (module M00021, complete in this genome):
1. L-Serine <=> O-Acetyl-L-serine. L-Serine + Acetyl-CoA <=> O-Acetyl-L-serine + CoA (R00586, EC 2.3.1.30). Catalysed by serine O-acetyltransferase: EIN_173730, EIN_429690.
2. O-Acetyl-L-serine + Hydrogen sulfide <=> L-Cysteine. O-Acetyl-L-serine + Hydrogen sulfide <=> L-Cysteine + Acetate (R00897, EC 2.5.1.47). Catalysed by cysteine synthase: EIN_002130, EIN_391090.

Polyamine biosynthesis, arginine => ornithine => putrescine (module M00134, complete in this genome):
1. L-Arginine <=> L-Ornithine. L-Arginine + H2O <=> L-Ornithine + Urea (R00551, EC 3.5.3.1). Catalysed by arginase: EIN_273960.
2. L-Ornithine <=> Putrescine. L-Ornithine <=> Putrescine + CO2 (R00670, EC 4.1.1.17). Catalysed by ornithine decarboxylase: EIN_083700, EIN_153910, EIN_371710, EIN_430550.

Sphingosine degradation (module M00100, complete in this genome):
1. Sphingosine <=> Sphingosine 1-phosphate. Sphingosine + ATP <=> Sphingosine 1-phosphate + ADP (R01926, EC 2.7.1.91). Catalysed by sphingosine kinase: EIN_170600.
2. Sphingosine 1-phosphate <=> Ethanolamine phosphate. Sphingosine 1-phosphate <=> Ethanolamine phosphate + Hexadecenal (R06516, EC 4.1.2.27). Catalysed by sphinganine-1-phosphate aldolase: EIN_227360.

Glycogen degradation, glycogen => glucose-6P (module M00855, complete in this genome):
1. Starch <=> D-Glucose 1-phosphate. Starch + Orthophosphate <=> Amylose + D-Glucose 1-phosphate (R02111, EC 2.4.1.1). Catalysed by glycogen phosphorylase: EIN_273660, EIN_318820, EIN_318930; 4-alpha-glucanotransferase: EIN_283630, EIN_390810; glycogen debranching enzyme: EIN_064680, EIN_175730.
2. D-Glucose 1-phosphate <=> D-Glucose 6-phosphate (R08639, EC 5.4.2.2). Catalysed by phosphoglucomutase: EIN_078960, EIN_410050.

Reductive pentose phosphate cycle (Calvin cycle) (module M00165, partly present):
1. CO2 + D-Ribulose 1,5-bisphosphate <=> 3-Phospho-D-glycerate. Reaction R00024. No gene is listed for this step.
2. 3-Phospho-D-glycerate <=> 3-Phospho-D-glyceroyl phosphate. Reaction R01512 (EIN_405740), as in step 7 of module M00001.
3. 3-Phospho-D-glyceroyl phosphate <=> D-Glyceraldehyde 3-phosphate. Reaction R01061 (EIN_129370, EIN_284970, EIN_292300, EIN_355060, EIN_357690, EIN_360370), as in step 6 of module M00001.
4. D-Glyceraldehyde 3-phosphate <=> Glycerone phosphate. Reaction R01015 (EIN_129190), as in step 5 of module M00001.
5. D-Glyceraldehyde 3-phosphate + Glycerone phosphate <=> D-Fructose 1,6-bisphosphate. Reaction R01068 (EIN_154890), as in step 4 of module M00001.
6. D-Fructose 1,6-bisphosphate <=> D-Fructose 6-phosphate. Reaction R00762. No gene is listed for this step.
7. D-Fructose 6-phosphate + D-Glyceraldehyde 3-phosphate <=> D-Erythrose 4-phosphate + D-Xylulose 5-phosphate (R01067, EC 2.2.1.1). Catalysed by transketolase: EIN_487000.
8. D-Erythrose 4-phosphate + Glycerone phosphate <=> Sedoheptulose 1,7-bisphosphate. Sedoheptulose 1,7-bisphosphate <=> Glycerone phosphate + D-Erythrose 4-phosphate (R01829, EC 4.1.2.13). Catalysed by fructose-bisphosphate aldolase, class II: EIN_154890.
9. From the product of step 7: D-Erythrose 4-phosphate + D-Fructose 6-phosphate <=> Sedoheptulose 7-phosphate + D-Glyceraldehyde 3-phosphate. Reaction R08575. No gene is listed for this step.
10. From the product of step 8: Sedoheptulose 1,7-bisphosphate <=> Sedoheptulose 7-phosphate. Reaction R01845. No gene is listed for this step.
11. Sedoheptulose 7-phosphate + D-Glyceraldehyde 3-phosphate <=> D-Ribose 5-phosphate + D-Xylulose 5-phosphate (R01641, EC 2.2.1.1). Catalysed by transketolase: EIN_487000.
12. D-Ribose 5-phosphate <=> D-Ribulose 5-phosphate (R01056, EC 5.3.1.6). Catalysed by ribose 5-phosphate isomerase B: EIN_206060.
13. From the product of step 11: D-Xylulose 5-phosphate <=> D-Ribulose 5-phosphate. D-Ribulose 5-phosphate <=> D-Xylulose 5-phosphate (R01529, EC 5.1.3.1). Catalysed by ribulose-phosphate 3-epimerase: EIN_092100.
14. D-Ribulose 5-phosphate <=> D-Ribulose 1,5-bisphosphate. Reaction R01523. No gene is listed for this step.

Deoxyribonucleotide biosynthesis, ADP/GDP/CDP/UDP => dATP/dGTP/dCTP/dUTP (module M00053, partly present):
1. ADP <=> dADP. Reaction R02017. No gene is listed for this step.
2. dADP <=> dATP. ATP + dADP <=> ADP + dATP (R01137, EC 2.7.4.6). Catalysed by nucleoside-diphosphate kinase: EIN_025830.
3. New starting compound: GDP <=> dGDP. Reaction R02019. No gene is listed for this step.
4. dGDP <=> dGTP. ATP + dGDP <=> ADP + dGTP (R01857, EC 2.7.4.6). Catalysed by nucleoside-diphosphate kinase: EIN_025830.
5. New starting compound: CDP <=> dCDP. Reaction R02024. No gene is listed for this step.
6. dCDP <=> dCTP. ATP + dCDP <=> ADP + dCTP (R02326, EC 2.7.4.6). Catalysed by nucleoside-diphosphate kinase: EIN_025830.
7. New starting compound: UDP <=> dUDP. Reaction R02018. No gene is listed for this step.
8. dUDP <=> dUTP. ATP + dUDP <=> ADP + dUTP (R02331, EC 2.7.4.6). Catalysed by nucleoside-diphosphate kinase: EIN_025830.

Pyrimidine deoxyribonucleotide biosynthesis, UDP => dTTP (module M00938, partly present):
1. UDP <=> dUDP. Reaction R02018. No gene is listed for this step.
2. dUDP <=> dUTP. Reaction R02331 (EIN_025830), as in step 8 of module M00053.
3. dUTP <=> dUMP. dUTP + H2O <=> dUMP + Diphosphate (R02100, EC 3.6.1.23). Catalysed by dUTP diphosphatase: EIN_403120.
4. dUMP <=> dTMP. Reaction R02101 or R06613. No gene is listed for this step.
5. dTMP <=> dTDP. ATP + dTMP <=> ADP + dTDP (R02094, EC 2.7.4.9). Catalysed by dTMP kinase: EIN_369540.
6. dTDP <=> dTTP. ATP + dTDP <=> ADP + dTTP (R02093, EC 2.7.4.6). Catalysed by nucleoside-diphosphate kinase: EIN_025830.

Pyrimidine ribonucleotide biosynthesis, UMP => UDP/UTP,CDP/CTP (module M00052, partly present):
1. UMP <=> UDP. ATP + UMP <=> ADP + UDP (R00158, EC 2.7.4.14). Catalysed by UMP-CMP kinase: EIN_025980.
2. UDP <=> UTP. ATP + UDP <=> ADP + UTP (R00156, EC 2.7.4.6). Catalysed by nucleoside-diphosphate kinase: EIN_025830.
3. UTP <=> CTP. Reaction R00571 or R00573. No gene is listed for this step.
4. CTP <=> CDP. ATP + CDP <=> ADP + CTP (R00570, EC 2.7.4.6). Catalysed by nucleoside-diphosphate kinase: EIN_025830.

Galactose degradation, Leloir pathway, galactose => alpha-D-glucose-1P (module M00632, partly present):
1. D-Galactose <=> alpha-D-Galactose (R10619, EC 5.1.3.3). Catalysed by aldose 1-epimerase: EIN_313270.
2. alpha-D-Galactose <=> alpha-D-Galactose 1-phosphate. ATP + alpha-D-Galactose <=> ADP + alpha-D-Galactose 1-phosphate (R01092, EC 2.7.1.6). Catalysed by galactokinase: EIN_313280.
3. alpha-D-Galactose 1-phosphate + UDP-glucose <=> UDP-alpha-D-galactose + D-Glucose 1-phosphate. Reaction R00955. No gene is listed for this step.
4. UDP-alpha-D-galactose <=> UDP-glucose. UDP-glucose <=> UDP-alpha-D-galactose (R00291, EC 5.1.3.2). Catalysed by UDP-glucose 4-epimerase: EIN_097240, EIN_097350.

Glycogen biosynthesis, glucose-1P => glycogen/starch (module M00854, partly present):
1. D-Glucose 1-phosphate <=> UDP-glucose. Reaction R00289 (EIN_172520), as in step 3 of module M00549.
2. UDP-glucose <=> Amylose. Reaction R00292. No gene is listed for this step.
3. From the substrate of step 1: D-Glucose 1-phosphate <=> ADP-glucose. Reaction R00948. No gene is listed for this step.
4. ADP-glucose <=> Amylose. ADP-glucose + Amylose <=> ADP + Amylose (R02421, EC 2.4.1.21). Catalysed by starch synthase: EIN_405080.
5. Amylose <=> Starch (R02110, EC 2.4.1.18). Catalysed by 1,4-alpha-glucan branching enzyme: EIN_044320.

UDP-GlcNAc biosynthesis, eukaryotes, Fru-6P => UDP-GlcNAc (module M00892, partly present):
1. D-Fructose 6-phosphate <=> D-Glucosamine 6-phosphate. L-Glutamine + D-Fructose 6-phosphate <=> L-Glutamate + D-Glucosamine 6-phosphate (R00768, EC 2.6.1.16). Catalysed by glutamine---fructose-6-phosphate transaminase (isomerizing): EIN_228360.
2. D-Glucosamine 6-phosphate <=> N-Acetyl-D-glucosamine 6-phosphate. Acetyl-CoA + D-Glucosamine 6-phosphate <=> CoA + N-Acetyl-D-glucosamine 6-phosphate (R02058, EC 2.3.1.4). Catalysed by glucosamine-phosphate N-acetyltransferase: EIN_019010, EIN_057730.
3. N-Acetyl-D-glucosamine 6-phosphate <=> N-Acetyl-alpha-D-glucosamine 1-phosphate. Reaction R08193. No gene is listed for this step.
4. N-Acetyl-alpha-D-glucosamine 1-phosphate <=> UDP-N-acetyl-alpha-D-glucosamine. UTP + N-Acetyl-alpha-D-glucosamine 1-phosphate <=> Diphosphate + UDP-N-acetyl-alpha-D-glucosamine (R00416, EC 2.7.7.23). Catalysed by UDP-N-acetylglucosamine/UDP-N-acetylgalactosamine diphosphorylase: EIN_173290, EIN_173310, EIN_381360.

Serine biosynthesis, glycerate-3P => serine (module M00020, partly present):
1. 3-Phospho-D-glycerate <=> 3-Phosphonooxypyruvate. 3-Phospho-D-glycerate + NAD+ <=> 3-Phosphonooxypyruvate + NADH + H+ (R01513, EC 1.1.1.95). Catalysed by D-3-phosphoglycerate dehydrogenase / 2-oxoglutarate reductase: EIN_061090.
2. 3-Phosphonooxypyruvate <=> O-Phospho-L-serine. O-Phospho-L-serine + 2-Oxoglutarate <=> 3-Phosphonooxypyruvate + L-Glutamate (R04173, EC 2.6.1.52). Catalysed by phosphoserine aminotransferase: EIN_083770.
3. O-Phospho-L-serine <=> L-Serine. Reaction R00582. No gene is listed for this step.

Adenine ribonucleotide biosynthesis, IMP => ADP,ATP (module M00049, partly present):
1. IMP <=> N6-(1,2-Dicarboxyethyl)-AMP. Reaction R01135. No gene is listed for this step.
2. N6-(1,2-Dicarboxyethyl)-AMP <=> AMP. Reaction R01083. No gene is listed for this step.
3. AMP <=> ADP. ATP + AMP <=> 2 ADP (R00127, EC 2.7.4.3). Catalysed by adenylate kinase: EIN_064790; adenylate kinase: EIN_027040.
4. ADP <=> ATP. ATP + NDP <=> ADP + Nucleoside triphosphate (R00331, EC 2.7.4.6). Catalysed by nucleoside-diphosphate kinase: EIN_025830.

Guanine ribonucleotide biosynthesis, IMP => GDP,GTP (module M00050, partly present):
1. IMP <=> Xanthosine 5'-phosphate. Reaction R01130. No gene is listed for this step.
2. Xanthosine 5'-phosphate <=> GMP. Reaction R01230 or R01231. No gene is listed for this step.
3. GMP <=> GDP. ATP + GMP <=> ADP + GDP (R00332, EC 2.7.4.8). Catalysed by guanylate kinase: EIN_316570.
4. GDP <=> GTP. ATP + GDP <=> ADP + GTP (R00330, EC 2.7.4.6). Catalysed by nucleoside-diphosphate kinase: EIN_025830.

Inositol phosphate metabolism, PI=> PIP2 => Ins(1,4,5)P3 => Ins(1,3,4,5)P4 (module M00130, partly present):
1. 1-Phosphatidyl-D-myo-inositol <=> 1-Phosphatidyl-1D-myo-inositol 4-phosphate. ATP + 1-Phosphatidyl-D-myo-inositol <=> ADP + 1-Phosphatidyl-1D-myo-inositol 4-phosphate (R03361, EC 2.7.1.67). Catalysed by phosphatidylinositol 4-kinase A: EIN_224370.
2. 1-Phosphatidyl-1D-myo-inositol 4-phosphate <=> 1-Phosphatidyl-D-myo-inositol 4,5-bisphosphate. ATP + 1-Phosphatidyl-1D-myo-inositol 4-phosphate <=> ADP + 1-Phosphatidyl-D-myo-inositol 4,5-bisphosphate (R03469, EC 2.7.1.68). Catalysed by 1-phosphatidylinositol-4-phosphate 5-kinase: EIN_309770, EIN_310110, EIN_488360.
3. 1-Phosphatidyl-D-myo-inositol 4,5-bisphosphate <=> D-myo-Inositol 1,4,5-trisphosphate. Reaction R03435. No gene is listed for this step.
4. D-myo-Inositol 1,4,5-trisphosphate <=> 1D-myo-Inositol 1,3,4,5-tetrakisphosphate. Reaction R03433. No gene is listed for this step.

Inositol phosphate metabolism, Ins(1,3,4)P3 => phytate (module M00132, partly present):
1. 1D-myo-Inositol 1,3,4-trisphosphate <=> 1D-myo-Inositol 1,3,4,6-tetrakisphosphate. ATP + 1D-myo-Inositol 1,3,4-trisphosphate <=> ADP + 1D-myo-Inositol 1,3,4,6-tetrakisphosphate (R03429, EC 2.7.1.159). Catalysed by inositol-1,3,4-trisphosphate 5/6-kinase / inositol-tetrakisphosphate 1-kinase: EIN_046820.
2. 1D-myo-Inositol 1,3,4,6-tetrakisphosphate <=> 1D-myo-Inositol 1,3,4,5,6-pentakisphosphate. ATP + 1D-myo-Inositol 1,3,4,6-tetrakisphosphate <=> ADP + 1D-myo-Inositol 1,3,4,5,6-pentakisphosphate (R03478, EC 2.7.1.140). Catalysed by inositol-polyphosphate multikinase: EIN_281880, EIN_327430.
3. 1D-myo-Inositol 1,3,4,5,6-pentakisphosphate <=> Phytic acid. Reaction R05202. No gene is listed for this step.

Ceramide biosynthesis (module M00094, partly present):
1. Palmitoyl-CoA + L-Serine <=> 3-Dehydrosphinganine. Palmitoyl-CoA + L-Serine <=> 3-Dehydrosphinganine + CoA + CO2 (R01281, EC 2.3.1.50). Catalysed by serine palmitoyltransferase: EIN_096750, EIN_486860.
2. 3-Dehydrosphinganine <=> Sphinganine. Sphinganine + NADP+ <=> 3-Dehydrosphinganine + NADPH + H+ (R02978, EC 1.1.1.102). Catalysed by 3-dehydrosphinganine reductase: EIN_250620.
3. Sphinganine <=> Dihydroceramide. Reaction R06517. No gene is listed for this step.
4. Dihydroceramide <=> N-Acylsphingosine. Reaction R06519. No gene is listed for this step.

Guanine ribonucleotide degradation, GMP => Urate (module M00959, partly present):
1. GMP <=> Guanosine. Reaction R01227. No gene is listed for this step.
2. Guanosine <=> Guanine. Guanosine + Orthophosphate <=> Guanine + alpha-D-Ribose 1-phosphate (R02147, EC 2.4.2.1). Catalysed by purine-nucleoside phosphorylase: EIN_164200.
3. Guanine <=> Xanthine. Guanine + H2O <=> Xanthine + Ammonia (R01676, EC 3.5.4.3). Catalysed by guanine deaminase: EIN_215100.
4. Xanthine <=> Urate. Reaction R02103 or R02107. No gene is listed for this step.

Further reactions:
* Acetaldehyde <=> Acetyl-CoA. Acetaldehyde + CoA + NAD+ <=> Acetyl-CoA + NADH + H+ (R00228, EC 1.2.1.10). Catalysed by acetaldehyde dehydrogenase / alcohol dehydrogenase: EIN_084190, EIN_181600, EIN_497720, EIN_498390.
* Dolichyl phosphate <=> N-Acetyl-D-glucosaminyldiphosphodolichol. UDP-N-acetyl-alpha-D-glucosamine + Dolichyl phosphate <=> UMP + N-Acetyl-D-glucosaminyldiphosphodolichol (R05969, EC 2.7.8.15). Catalysed by UDP-N-acetylglucosamine--dolichyl-phosphate N-acetylglucosaminephosphotransferase: EIN_318760.
* N-Acetyl-D-glucosaminyldiphosphodolichol <=> N,N'-Chitobiosyldiphosphodolichol. UDP-N-acetyl-D-glucosamine + N-Acetyl-D-glucosaminyldiphosphodolichol <=> UDP + N,N'-Chitobiosyldiphosphodolichol (R05970, EC 2.4.1.141). Catalysed by beta-1,4-N-acetylglucosaminyltransferase: EIN_246900.
* N,N'-Chitobiosyldiphosphodolichol <=> (GlcNAc)2 (Man)1 (PP-Dol)1. GDP-D-mannose + N,N'-Chitobiosyldiphosphodolichol <=> GDP + G00003 (R05972, EC 2.4.1.142). Catalysed by beta-1,4-mannosyltransferase: EIN_484820.
* (GlcNAc)2 (Man)1 (PP-Dol)1 <=> (GlcNAc)2 (Man)2 (PP-Dol)1. GDP-D-mannose + G00003 <=> GDP + G00004 (R05973, EC 2.4.1.132). Catalysed by alpha-1,3/alpha-1,6-mannosyltransferase: EIN_313420.
* (GlcNAc)2 (Man)2 (PP-Dol)1 <=> (GlcNAc)2 (Man)3 (PP-Dol)1. GDP-D-mannose + G00004 <=> GDP + G00005 (R06238, EC 2.4.1.257). Catalysed by alpha-1,3/alpha-1,6-mannosyltransferase: EIN_313420.
* (GlcNAc)2 (Man)3 (PP-Dol)1 <=> (GlcNAc)2 (Man)4 (PP-Dol)1. G00005 + GDP-D-mannose <=> G10526 + GDP (R06127, EC 2.4.1.131). Catalysed by alpha-1,2-mannosyltransferase: EIN_492540.
* (GlcNAc)2 (Man)4 (PP-Dol)1 <=> (GlcNAc)2 (Man)5 (PP-Dol)1. G10526 + GDP-D-mannose <=> G00006 + GDP (R06128, EC 2.4.1.131). Catalysed by alpha-1,2-mannosyltransferase: EIN_492540.
* Pyruvate <=> Phosphoenolpyruvate. ATP + Pyruvate + Orthophosphate <=> AMP + Phosphoenolpyruvate + Diphosphate (R00206, EC 2.7.9.1). Catalysed by pyruvate, orthophosphate dikinase: EIN_153430.
* Oxaloacetate <=> (S)-Malate. (S)-Malate + NAD+ <=> Oxaloacetate + NADH + H+ (R00342, EC 1.1.1.37). Catalysed by malate dehydrogenase: EIN_018580, EIN_498870.
* L-Methionine <=> S-Adenosyl-L-methionine. Orthophosphate + Diphosphate + S-Adenosyl-L-methionine <=> ATP + L-Methionine + H2O (R00177, EC 2.5.1.6). Catalysed by S-adenosylmethionine synthetase: EIN_267900, EIN_345850, EIN_474320.
* 5'-Methylthioadenosine <=> 5-Methylthio-D-ribose. 5'-Methylthioadenosine + H2O <=> Adenine + 5-Methylthio-D-ribose (R01401, EC 3.2.2.9). Catalysed by adenosylhomocysteine nucleosidase: EIN_344620.
* Isopentenyl diphosphate <=> Dimethylallyl diphosphate (R01123, EC 5.3.3.2). Catalysed by isopentenyl-diphosphate Delta-isomerase: EIN_176180.
* 3-Methyl-2-oxobutanoic acid <=> L-Valine. L-Valine + 2-Oxoglutarate <=> 3-Methyl-2-oxobutanoic acid + L-Glutamate (R01214, EC 2.6.1.42). Catalysed by branched-chain amino acid aminotransferase: EIN_095830, EIN_274130.
* (S)-3-Methyl-2-oxopentanoic acid <=> L-Isoleucine. L-Isoleucine + 2-Oxoglutarate <=> (S)-3-Methyl-2-oxopentanoic acid + L-Glutamate (R02199, EC 2.6.1.42). Catalysed by branched-chain amino acid aminotransferase: EIN_095830, EIN_274130.
* D-Glycerate <=> 2-Phospho-D-glycerate. D-Glycerate + ATP <=> 2-Phospho-D-glycerate + ADP (R08572, EC 2.7.1.165). Catalysed by glycerate 2-kinase: EIN_223250.
* alpha-D-Glucose 6-phosphate <=> beta-D-Glucose 6-phosphate (R02739, EC 5.3.1.9). Catalysed by glucose-6-phosphate isomerase: EIN_469870.
* L-Glutamate <=> L-Glutamyl-tRNA(Glu). tRNA(Glu) + L-Glutamate + ATP <=> L-Glutamyl-tRNA(Glu) + Diphosphate + AMP (R05578, EC 6.1.1.17). Catalysed by glutamyl-tRNA synthetase: EIN_226830.
* Uridine <=> alpha-D-Ribose 1-phosphate. Uridine + Orthophosphate <=> Uracil + alpha-D-Ribose 1-phosphate (R01876, EC 2.4.2.3). Catalysed by uridine phosphorylase: EIN_052330, EIN_059380.
* Riboflavin <=> FMN. ATP + Riboflavin <=> ADP + FMN (R00549, EC 2.7.1.26). Catalysed by riboflavin kinase: EIN_399960.
* 1-Phosphatidyl-D-myo-inositol <=> (GlcNAc)1 (Ino-P)1. UDP-N-acetyl-D-glucosamine + 1-Phosphatidyl-D-myo-inositol <=> UDP + G00143 (R05916, EC 2.4.1.198). Catalysed by phosphatidylinositol N-acetylglucosaminyltransferase subunit A: EIN_390860; phosphatidylinositol N-acetylglucosaminyltransferase subunit C: EIN_177610; phosphatidylinositol N-acetylglucosaminyltransferase subunit Q: EIN_057990.
* (GlcNAc)1 (Ino-P)1 <=> (GlcN)1 (Ino-P)1. G00143 + H2O <=> G00144 + Acetate (R05917, EC 3.5.1.89). Catalysed by N-acetylglucosaminylphosphatidylinositol deacetylase: EIN_429650.
* (GlcN)1 (Ino-P)1 <=> (GlcN)1 (Ino(acyl)-P)1. G00144 + Palmitoyl-CoA <=> G00145 + CoA (R05918, EC 2.3.-.-). Catalysed by glucosaminylphosphatidylinositol acyltransferase: EIN_227430.
* (GlcN)1 (Ino(acyl)-P)1 <=> (GlcN)1 (Ino(acyl)-P)1 (Man)1. Dolichyl phosphate D-mannose + G00145 <=> Dolichyl phosphate + G00146 (R05919, EC 2.4.1.-). Catalysed by GPI mannosyltransferase 1 subunit M: EIN_381010.
* (GlcN)1 (Ino(acyl)-P)1 (Man)1 <=> (GlcN)1 (Ino(acyl)-P)1 (Man)2. G00146 + Dolichyl phosphate D-mannose <=> G13128 + Dolichyl phosphate (R12350, EC 2.4.1.-). Catalysed by GPI mannosyltransferase 2: EIN_283860.
* (GlcN)1 (Ino(acyl)-P)1 (Man)3 (EtN)1 (P)1 <=> (GlcN)1 (Ino(acyl)-P)1 (Man)3 (EtN)2 (P)2. Phosphatidylethanolamine + G00149 <=> 1,2-Diacyl-sn-glycerol + G13044 (R08107, EC 2.7.-.-). Catalysed by GPI ethanolamine phosphate transferase 3 subunit O: EIN_369680.
* D-Xylulose <=> D-Xylulose 5-phosphate. ATP + D-Xylulose <=> ADP + D-Xylulose 5-phosphate (R01639, EC 2.7.1.17). Catalysed by xylulokinase: EIN_047530.
* Nicotinate D-ribonucleotide <=> Deamino-NAD+. ATP + Nicotinate D-ribonucleotide <=> Diphosphate + Deamino-NAD+ (R03005, EC 2.7.7.1, 2.7.7.18). Catalysed by nicotinamide mononucleotide adenylyltransferase: EIN_185100.
* Deamino-NAD+ <=> NAD+. ATP + Deamino-NAD+ + L-Glutamine + H2O <=> AMP + Diphosphate + NAD+ + L-Glutamate (R00257, EC 6.3.5.1). Catalysed by NAD+ synthase (glutamine-hydrolysing): EIN_167950.
* L-Leucine <=> 4-Methyl-2-oxopentanoate. L-Leucine + 2-Oxoglutarate <=> 4-Methyl-2-oxopentanoate + L-Glutamate (R01090, EC 2.6.1.42). Catalysed by branched-chain amino acid aminotransferase: EIN_095830, EIN_274130.
* D-Fructose 6-phosphate <=> D-Mannose 6-phosphate. D-Mannose 6-phosphate <=> D-Fructose 6-phosphate (R00772, EC 5.3.1.8). Catalysed by mannose-6-phosphate isomerase: EIN_359780.
* Oxaloacetate <=> L-Aspartate. L-Aspartate + 2-Oxoglutarate <=> Oxaloacetate + L-Glutamate (R00355, EC 2.6.1.1). Catalysed by aspartate aminotransferase: EIN_222350, EIN_248130.
* Pyruvate <=> L-Alanine. L-Alanine + 2-Oxoglutarate <=> Pyruvate + L-Glutamate (R00258, EC 2.6.1.2). Catalysed by alanine transaminase: EIN_150900.
* D-4'-Phosphopantothenate <=> (R)-4'-Phosphopantothenoyl-L-cysteine. CTP + D-4'-Phosphopantothenate + L-Cysteine <=> CMP + Diphosphate + (R)-4'-Phosphopantothenoyl-L-cysteine (R04231, EC 6.3.2.5). Catalysed by phosphopantothenoylcysteine decarboxylase / phosphopantothenate---cysteine ligase: EIN_080560.
* (R)-4'-Phosphopantothenoyl-L-cysteine <=> Pantetheine 4'-phosphate. (R)-4'-Phosphopantothenoyl-L-cysteine <=> Pantetheine 4'-phosphate + CO2 (R03269, EC 4.1.1.36). Catalysed by phosphopantothenoylcysteine decarboxylase / phosphopantothenate---cysteine ligase: EIN_080560.
* Acetate <=> Acetyl phosphate. ATP + Acetate <=> ADP + Acetyl phosphate (R00315, EC 2.7.2.1). Catalysed by acetate kinase: EIN_410760.
* 2-Oxo-3-hydroxy-4-phosphobutanoate <=> O-Phospho-4-hydroxy-L-threonine. O-Phospho-4-hydroxy-L-threonine + 2-Oxoglutarate <=> 2-Oxo-3-hydroxy-4-phosphobutanoate + L-Glutamate (R05085, EC 2.6.1.52). Catalysed by phosphoserine aminotransferase: EIN_083770.
* AMP <=> IMP. AMP + H2O <=> IMP + Ammonia (R00181, EC 3.5.4.6). Catalysed by AMP deaminase: EIN_249110.
* Adenosine <=> Inosine. Adenosine + H2O <=> Inosine + Ammonia (R01560, EC 3.5.4.4). Catalysed by adenosine deaminase: EIN_419720.
* Inosine <=> Hypoxanthine. Inosine + Orthophosphate <=> Hypoxanthine + alpha-D-Ribose 1-phosphate (R01863, EC 2.4.2.1). Catalysed by purine-nucleoside phosphorylase: EIN_164200.
